Pathway: Arginine biosynthesis - Marinobacter sp. RI1
KEGG pathway mrx00220
Organism: Marinobacter sp. RI1 (Prokaryotes > Bacteria > other Gammaproteobacteria > Marinobacter)
Derived from the reference map by orthology, which does not show that the pathway is active here.
Only part of this genome's gene assignments is listed here.
Class: Metabolism > Amino acid metabolism

## Ornithine biosynthesis, glutamate => ornithine (module M00028, partly present)
Step 1: L-Glutamate => N-Acetyl-L-glutamate. Acetyl-CoA + L-Glutamate <=> CoA + N-Acetyl-L-glutamate (R00259, EC 2.3.1.1). Catalysed by amino-acid N-acetyltransferase: argA (MspRI1_08520).
Step 2: N-Acetyl-L-glutamate => N-Acetyl-L-glutamate 5-phosphate. ATP + N-Acetyl-L-glutamate <=> ADP + N-Acetyl-L-glutamate 5-phosphate (R02649, EC 2.7.2.8). Catalysed by acetylglutamate kinase: argB (MspRI1_08490).
Step 3: N-Acetyl-L-glutamate 5-phosphate => N-Acetyl-L-glutamate 5-semialdehyde. N-Acetyl-L-glutamate 5-semialdehyde + Orthophosphate + NADP+ <=> N-Acetyl-L-glutamate 5-phosphate + NADPH + H+ (R03443, EC 1.2.1.38). Catalysed by N-acetyl-gamma-glutamyl-phosphate reductase: argC (MspRI1_00070).
Step 4: N-Acetyl-L-glutamate 5-semialdehyde => N-Acetylornithine. Reaction R02283.
Step 5: N-Acetylornithine => L-Ornithine. N-Acetylornithine + H2O <=> Acetate + L-Ornithine (R00669, EC 3.5.1.16). Catalysed by acetylornithine deacetylase: argE (MspRI1_08510).

## Ornithine-ammonia cycle (module M00978, partly present)
Step 1: Ammonia => L-Glutamine. ATP + L-Glutamate + Ammonia <=> ADP + Orthophosphate + L-Glutamine (R00253, EC 6.3.1.2). Catalysed by glutamine synthetase: glnA (MspRI1_33950).
Step 2: L-Glutamine => Carbamoyl phosphate. 2 ATP + L-Glutamine + HCO3- + H2O <=> 2 ADP + Orthophosphate + L-Glutamate + Carbamoyl phosphate (R00575, EC 6.3.5.5). Catalysed by carbamoyl-phosphate synthase large subunit: carB (MspRI1_10900); carbamoyl-phosphate synthase small subunit: carA (MspRI1_10890).
Step 3: Carbamoyl phosphate => L-Citrulline. Carbamoyl phosphate + L-Ornithine <=> Orthophosphate + L-Citrulline (R01398, EC 2.1.3.3). Catalysed by ornithine carbamoyltransferase: MspRI1_02480.
Step 4: L-Citrulline => N-(L-Arginino)succinate. Reaction R01954.
Step 5: N-(L-Arginino)succinate => L-Arginine. N-(L-Arginino)succinate <=> Fumarate + L-Arginine (R01086, EC 4.3.2.1). Catalysed by argininosuccinate lyase: argH (MspRI1_01150).
Step 6: L-Arginine => CO2 + Ammonia. Reaction R13308.

## Further reactions
N-Acetyl-L-citrulline => L-Citrulline. N-Acetyl-L-citrulline + H2O <=> Acetate + L-Citrulline (R09107, EC 3.5.1.16). Catalysed by acetylornithine deacetylase: argE.
L-Glutamate <=> Ammonia. L-Glutamate + NAD+ + H2O <=> 2-Oxoglutarate + Ammonia + NADH + H+ (R00243, EC 1.4.1.2). Catalysed by glutamate dehydrogenase: gdhB (MspRI1_27230).
L-Glutamate <=> Ammonia. L-Glutamate + NADP+ + H2O <=> 2-Oxoglutarate + Ammonia + NADPH + H+ (R00248, EC 1.4.1.4). Catalysed by glutamate dehydrogenase (NADP+): gdhA (MspRI1_02520).
L-Arginine <=> L-Citrulline. L-Arginine + H2O <=> L-Citrulline + Ammonia (R00552, EC 3.5.3.6). Catalysed by arginine deiminase: arcA (MspRI1_02490).
L-Glutamine => Ammonia. L-Glutamine + H2O <=> L-Glutamate + Ammonia (R00256, EC 6.3.5.5). Catalysed by carbamoyl-phosphate synthase large subunit: carB; carbamoyl-phosphate synthase small subunit: carA.
Urea => Ammonia + HCO3-. Urea + 2 H2O <=> HCO3- + 2 Ammonia (R13420, EC 3.5.1.5). Catalysed by urease subunit alpha: ureC (MspRI1_13580).
2-Oxoglutarate => L-Glutamate. L-Alanine + 2-Oxoglutarate <=> Pyruvate + L-Glutamate (R00258, EC 2.6.1.2). Catalysed by alanine-synthesizing transaminase: MspRI1_25540.
